One subsystem of AGORA2 Staphylococcus epidermidis M23864W2grey, a genome-scale metabolic model of Staphylococcus epidermidis M23864W2grey, version 2.01: 8 reactions and 18 genes.

reaction | equation | compartment | EC | gene rule | PMID
S-Alkyl-L-cysteine S-oxide alkyl-sulfenate-lyase | S-Alkyl-L-cysteine S-oxide ⇌ 2-aminoacrylic acid + Alkyl sulfenate | cytosol | - | WP_002455910.1 or HMPREF0794_RS04695 | -
Adenosine phosphosulfate reductase (Menaquinol) | Menaquinol 8 + Phosphoadenosine phosphosulfate → 2 H+ + Menaquinone 8 + adenosine 3,5-bismonophosphate(4-) + Sulfite | cytosol | 1.8.4.8 | 525375.3.906_12.peg | -
sulfite reductase (NADPH2) | 5 H+ + 3 NADPH + Sulfite → 3 H2O + Hydrogen sulfide + 3 NADP+ | cytosol | 1.8.1.2 | 525375.3.904_14.peg or 525375.3.905_15.peg | -
Thiosulfate thiol sulfurtransferase | 2 Reduced glutathione + thiosulfate(2-) ⇌ Oxidized glutathione + Hydrogen sulfide + Sulfite | cytosol | - | EQW00_RS09585 [WP_001831952.1] or HMPREF0794_RS10330 or EQW00_RS06155 [WP_001830848.1] | -
thiol-containing-reductant:hydroperoxide oxidoreductase | 2 Aryl thiol + Hydroperoxide ⇌ H2O + alcohol + Oxidized thiol-containing reductant (R-S-S-R) | cytosol | - | bcp [WP_001830449.1] or WP_002469344.1 | -
S-Methyl-3-phospho-1-thio-D-glycerate phosphohydrolase | H2O + S-Methyl-3-phospho-1-thio-D-glycerate ⇌ H+ + S-Methyl-1-thio-D-glycerate + phosphate | cytosol | - | HMPREF0794_RS02210 or EQW00_RS03170 [WP_002469500.1] or EQW00_RS11025 [WP_001832318.1] | -
AMP,sulfite:thioredoxin-disulfide oxidoreductase(adenosine-5-phosphosulfate-forming) | H2O + Phosphoadenosine phosphosulfate + Reduced thioredoxin → AMP + 2 H+ + phosphate + Sulfite + Oxidized thioredoxin | cytosol | 1.8.4.10 | HMPREF0794_RS06125 and HMPREF0794_RS06125 | -
Thioredoxin reductase (EC 1.8.1.9) | H+ + NADPH + Oxidized thioredoxin ⇌ NADP+ + Reduced thioredoxin | cytosol | 1.8.1.9 | ypdA [WP_001831121.1] or HMPREF0794_RS02805 or trxB [WP_002438914.1] or HMPREF0794_RS09680 | -

Genes: WP_002455910.1, HMPREF0794_RS04695, 525375.3.906_12.peg, bcp, WP_002469344.1, HMPREF0794_RS02210, EQW00_RS03170, EQW00_RS11025, HMPREF0794_RS06125, 525375.3.904_14.peg, 525375.3.905_15.peg, ypdA, HMPREF0794_RS02805, trxB, HMPREF0794_RS09680, EQW00_RS09585, HMPREF0794_RS10330, EQW00_RS06155

Subsystem: Sulfur metabolism